A KEGG organism pathway
Organism: Cupriavidus necator N-1 (Prokaryotes > Bacteria > Betaproteobacteria > Cupriavidus)
Projected from a reference pathway through KEGG orthologs, so not all of it need apply to this organism.

## Reaction sequence 1
Step 1: Acetyl-[acyl-carrier protein] + Malonyl-[acyl-carrier protein] => Acetoacetyl-[acp]. Acetyl-[acyl-carrier protein] + Malonyl-[acyl-carrier protein] <=> Acetoacetyl-[acp] + CO2 + Acyl-carrier protein (R04355, EC 2.3.1.179, 2.3.1.41). Catalysed by 3-oxoacyl-[acyl-carrier-protein] synthase I: fabF (CNE_2c16600); 3-oxoacyl-[acyl-carrier-protein] synthase II: fabF (CNE_1c24490).
Step 2: Acetoacetyl-[acp] => (3R)-3-Hydroxybutanoyl-[acyl-carrier protein]. (3R)-3-Hydroxybutanoyl-[acyl-carrier protein] + NADP+ <=> Acetoacetyl-[acp] + NADPH + H+ (R04533, EC 1.1.1.100). Catalysed by 3-oxoacyl-[acyl-carrier protein] reductase: fabG2 (CNE_1c07490), fabG3 (CNE_1c08810), fabG4 (CNE_1c12780), fabG7 (CNE_1c24510), fabG8 (CNE_1c31200), fabG1 (CNE_2c00880), fabG3 (CNE_2c06130), CNE_2c10340, fabG13 (CNE_2c24090), fabG3 (CNE_BB1p00240), fabG4 (CNE_BB1p00280), fabG8 (CNE_BB1p04080), fabG10 (CNE_BB1p05750), fabG11 (CNE_BB1p05840), fabG15 (CNE_BB1p11220), CNE_BB2p01020, CNE_BB2p01930.
Step 3: (3R)-3-Hydroxybutanoyl-[acyl-carrier protein] => But-2-enoyl-[acyl-carrier protein]. (3R)-3-Hydroxybutanoyl-[acyl-carrier protein] <=> But-2-enoyl-[acyl-carrier protein] + H2O (R04428, EC 4.2.1.59). Catalysed by 3-hydroxyacyl-[acyl-carrier-protein] dehydratase: fabZ (CNE_1c19820).
Step 4: But-2-enoyl-[acyl-carrier protein] => Butyryl-[acp]. Butyryl-[acp] + NAD+ <=> But-2-enoyl-[acyl-carrier protein] + NADH + H+ (R04429, EC 1.3.1.9). Catalysed by enoyl-[acyl-carrier protein] reductase I: fabI1 (CNE_1c06600), fabI2 (CNE_1c23240), fabI (CNE_BB1p10890). Alternatively: Butyryl-[acp] + NADP+ <=> But-2-enoyl-[acyl-carrier protein] + NADPH + H+ (R04430, EC 1.3.1.10). Catalysed by enoyl-[acyl-carrier protein] reductase I: fabI1, fabI2, fabI.
Step 5: Butyryl-[acp] + Malonyl-[acyl-carrier protein] => 3-Oxohexanoyl-[acp]. Butyryl-[acp] + Malonyl-[acyl-carrier protein] <=> 3-Oxohexanoyl-[acp] + CO2 + Acyl-carrier protein (R04952, EC 2.3.1.179, 2.3.1.41). Catalysed by 3-oxoacyl-[acyl-carrier-protein] synthase I: fabF; 3-oxoacyl-[acyl-carrier-protein] synthase II: fabF.
Step 6: 3-Oxohexanoyl-[acp] => (3R)-3-Hydroxyhexanoyl-[acyl-carrier protein]. (3R)-3-Hydroxyhexanoyl-[acyl-carrier protein] + NADP+ <=> 3-Oxohexanoyl-[acp] + NADPH + H+ (R04953, EC 1.1.1.100). Catalysed by 3-oxoacyl-[acyl-carrier protein] reductase: fabG2, fabG3, fabG4, fabG7, fabG8, fabG1, CNE_2c10340, fabG13, fabG10, fabG11, fabG15, CNE_BB2p01020, CNE_BB2p01930.
Step 7: (3R)-3-Hydroxyhexanoyl-[acyl-carrier protein] => trans-Hex-2-enoyl-[acp]. (3R)-3-Hydroxyhexanoyl-[acyl-carrier protein] <=> trans-Hex-2-enoyl-[acp] + H2O (R04954, EC 4.2.1.59). Catalysed by 3-hydroxyacyl-[acyl-carrier-protein] dehydratase: fabZ.
Step 8: trans-Hex-2-enoyl-[acp] => Hexanoyl-[acp]. Hexanoyl-[acp] + NAD+ <=> trans-Hex-2-enoyl-[acp] + NADH + H+ (R04955, EC 1.3.1.9). Catalysed by enoyl-[acyl-carrier protein] reductase I: fabI1, fabI2, fabI. Alternatively: Hexanoyl-[acp] + NADP+ <=> trans-Hex-2-enoyl-[acp] + NADPH + H+ (R04956, EC 1.3.1.10). Catalysed by enoyl-[acyl-carrier protein] reductase I: fabI1, fabI2, fabI.
Step 9: Hexanoyl-[acp] + Malonyl-[acyl-carrier protein] => 3-Oxooctanoyl-[acp]. Hexanoyl-[acp] + Malonyl-[acyl-carrier protein] <=> 3-Oxooctanoyl-[acp] + CO2 + Acyl-carrier protein (R04957, EC 2.3.1.179, 2.3.1.41). Catalysed by 3-oxoacyl-[acyl-carrier-protein] synthase I: fabF; 3-oxoacyl-[acyl-carrier-protein] synthase II: fabF.
Step 10: 3-Oxooctanoyl-[acp] => (3R)-3-Hydroxyoctanoyl-[acyl-carrier protein]. (3R)-3-Hydroxyoctanoyl-[acyl-carrier protein] + NADP+ <=> 3-Oxooctanoyl-[acp] + NADPH + H+ (R04536, EC 1.1.1.100). Catalysed by 3-oxoacyl-[acyl-carrier protein] reductase: fabG2, fabG3, fabG4, fabG7, fabG8, fabG1, CNE_2c10340, fabG13, fabG10, fabG11, fabG15, CNE_BB2p01020, CNE_BB2p01930.
Step 11: (3R)-3-Hydroxyoctanoyl-[acyl-carrier protein] => trans-Oct-2-enoyl-[acp]. (3R)-3-Hydroxyoctanoyl-[acyl-carrier protein] <=> trans-Oct-2-enoyl-[acp] + H2O (R04537, EC 4.2.1.59). Catalysed by 3-hydroxyacyl-[acyl-carrier-protein] dehydratase: fabZ.
Step 12: trans-Oct-2-enoyl-[acp] => Octanoyl-[acp]. Octanoyl-[acp] + NAD+ <=> trans-Oct-2-enoyl-[acp] + NADH + H+ (R04958, EC 1.3.1.9). Catalysed by enoyl-[acyl-carrier protein] reductase I: fabI1, fabI2, fabI. Alternatively: Octanoyl-[acp] + NADP+ <=> trans-Oct-2-enoyl-[acp] + NADPH + H+ (R04959, EC 1.3.1.10). Catalysed by enoyl-[acyl-carrier protein] reductase I: fabI1, fabI2, fabI.
Step 13: Octanoyl-[acp] + Malonyl-[acyl-carrier protein] => 3-Oxodecanoyl-[acp]. Octanoyl-[acp] + Malonyl-[acyl-carrier protein] <=> 3-Oxodecanoyl-[acp] + CO2 + Acyl-carrier protein (R04960, EC 2.3.1.179, 2.3.1.41). Catalysed by 3-oxoacyl-[acyl-carrier-protein] synthase I: fabF; 3-oxoacyl-[acyl-carrier-protein] synthase II: fabF.
Step 14: 3-Oxodecanoyl-[acp] => (3R)-3-Hydroxydecanoyl-[acyl-carrier protein]. (3R)-3-Hydroxydecanoyl-[acyl-carrier protein] + NADP+ <=> 3-Oxodecanoyl-[acp] + NADPH (R04534, EC 1.1.1.100). Catalysed by 3-oxoacyl-[acyl-carrier protein] reductase: fabG2, fabG3, fabG4, fabG7, fabG8, fabG1, CNE_2c10340, fabG13, fabG10, fabG11, fabG15, CNE_BB2p01020, CNE_BB2p01930.
Step 15: (3R)-3-Hydroxydecanoyl-[acyl-carrier protein] => trans-Dec-2-enoyl-[acp]. (3R)-3-Hydroxydecanoyl-[acyl-carrier protein] <=> trans-Dec-2-enoyl-[acp] + H2O (R04535, EC 4.2.1.59). Catalysed by 3-hydroxyacyl-[acyl-carrier-protein] dehydratase: fabZ.
Step 16: trans-Dec-2-enoyl-[acp] => Decanoyl-[acp]. Decanoyl-[acp] + NAD+ <=> trans-Dec-2-enoyl-[acp] + NADH + H+ (R04961, EC 1.3.1.9). Catalysed by enoyl-[acyl-carrier protein] reductase I: fabI1, fabI2, fabI. Alternatively: Decanoyl-[acp] + NADP+ <=> trans-Dec-2-enoyl-[acp] + NADPH + H+ (R04962, EC 1.3.1.10). Catalysed by enoyl-[acyl-carrier protein] reductase I: fabI1, fabI2, fabI.
Step 17: Decanoyl-[acp] + Malonyl-[acyl-carrier protein] => 3-Oxododecanoyl-[acp]. Decanoyl-[acp] + Malonyl-[acyl-carrier protein] <=> 3-Oxododecanoyl-[acp] + CO2 + Acyl-carrier protein (R04963, EC 2.3.1.179, 2.3.1.41). Catalysed by 3-oxoacyl-[acyl-carrier-protein] synthase I: fabF; 3-oxoacyl-[acyl-carrier-protein] synthase II: fabF.
Step 18: 3-Oxododecanoyl-[acp] => (3R)-3-Hydroxydodecanoyl-[acyl-carrier protein]. (3R)-3-Hydroxydodecanoyl-[acyl-carrier protein] + NADP+ <=> 3-Oxododecanoyl-[acp] + NADPH + H+ (R04964, EC 1.1.1.100). Catalysed by 3-oxoacyl-[acyl-carrier protein] reductase: fabG2, fabG3, fabG4, fabG7, fabG8, fabG1, CNE_2c10340, fabG13, fabG10, fabG11, fabG15, CNE_BB2p01020, CNE_BB2p01930.
Step 19: (3R)-3-Hydroxydodecanoyl-[acyl-carrier protein] => trans-Dodec-2-enoyl-[acp]. (3R)-3-Hydroxydodecanoyl-[acyl-carrier protein] <=> trans-Dodec-2-enoyl-[acp] + H2O (R04965, EC 4.2.1.59). Catalysed by 3-hydroxyacyl-[acyl-carrier-protein] dehydratase: fabZ.
Step 20: trans-Dodec-2-enoyl-[acp] => Dodecanoyl-[acyl-carrier protein]. Dodecanoyl-[acyl-carrier protein] + NAD+ <=> trans-Dodec-2-enoyl-[acp] + NADH + H+ (R04724, EC 1.3.1.9). Catalysed by enoyl-[acyl-carrier protein] reductase I: fabI1, fabI2, fabI. Alternatively: Dodecanoyl-[acyl-carrier protein] + NADP+ <=> trans-Dodec-2-enoyl-[acp] + NADPH + H+ (R04725, EC 1.3.1.10). Catalysed by enoyl-[acyl-carrier protein] reductase I: fabI1, fabI2, fabI.
Step 21: Dodecanoyl-[acyl-carrier protein] + Malonyl-[acyl-carrier protein] => 3-Oxotetradecanoyl-[acp]. Dodecanoyl-[acyl-carrier protein] + Malonyl-[acyl-carrier protein] <=> 3-Oxotetradecanoyl-[acp] + CO2 + Acyl-carrier protein (R04726, EC 2.3.1.179, 2.3.1.41). Catalysed by 3-oxoacyl-[acyl-carrier-protein] synthase I: fabF; 3-oxoacyl-[acyl-carrier-protein] synthase II: fabF.
Step 22: 3-Oxotetradecanoyl-[acp] => (3R)-3-Hydroxytetradecanoyl-[acyl-carrier protein]. (3R)-3-Hydroxytetradecanoyl-[acyl-carrier protein] + NADP+ <=> 3-Oxotetradecanoyl-[acp] + NADPH + H+ (R04566, EC 1.1.1.100). Catalysed by 3-oxoacyl-[acyl-carrier protein] reductase: fabG2, fabG3, fabG4, fabG7, fabG8, fabG1, CNE_2c10340, fabG13, fabG10, fabG11, fabG15, CNE_BB2p01020, CNE_BB2p01930.
Step 23: (3R)-3-Hydroxytetradecanoyl-[acyl-carrier protein] => trans-Tetradec-2-enoyl-[acp]. (3R)-3-Hydroxytetradecanoyl-[acyl-carrier protein] <=> trans-Tetradec-2-enoyl-[acp] + H2O (R04568, EC 4.2.1.59). Catalysed by 3-hydroxyacyl-[acyl-carrier-protein] dehydratase: fabZ.
Step 24: trans-Tetradec-2-enoyl-[acp] => Tetradecanoyl-[acp]. Tetradecanoyl-[acp] + NAD+ <=> trans-Tetradec-2-enoyl-[acp] + NADH + H+ (R04966, EC 1.3.1.9). Catalysed by enoyl-[acyl-carrier protein] reductase I: fabI1, fabI2, fabI. Alternatively: Tetradecanoyl-[acp] + NADP+ <=> trans-Tetradec-2-enoyl-[acp] + NADPH + H+ (R04967, EC 1.3.1.10). Catalysed by enoyl-[acyl-carrier protein] reductase I: fabI1, fabI2, fabI.
Step 25: Tetradecanoyl-[acp] + Malonyl-[acyl-carrier protein] => 3-Oxohexadecanoyl-[acp]. Tetradecanoyl-[acp] + Malonyl-[acyl-carrier protein] <=> 3-Oxohexadecanoyl-[acp] + CO2 + Acyl-carrier protein (R04968, EC 2.3.1.179, 2.3.1.41). Catalysed by 3-oxoacyl-[acyl-carrier-protein] synthase I: fabF; 3-oxoacyl-[acyl-carrier-protein] synthase II: fabF.
Step 26: 3-Oxohexadecanoyl-[acp] => (3R)-3-Hydroxypalmitoyl-[acyl-carrier protein]. (3R)-3-Hydroxypalmitoyl-[acyl-carrier protein] + NADP+ <=> 3-Oxohexadecanoyl-[acp] + NADPH + H+ (R04543, EC 1.1.1.100). Catalysed by 3-oxoacyl-[acyl-carrier protein] reductase: fabG2, fabG3, fabG4, fabG7, fabG8, fabG1, CNE_2c10340, fabG13, fabG10, fabG11, fabG15, CNE_BB2p01020, CNE_BB2p01930.
Step 27: (3R)-3-Hydroxypalmitoyl-[acyl-carrier protein] => trans-Hexadec-2-enoyl-[acp]. (3R)-3-Hydroxypalmitoyl-[acyl-carrier protein] <=> trans-Hexadec-2-enoyl-[acp] + H2O (R04544, EC 4.2.1.59). Catalysed by 3-hydroxyacyl-[acyl-carrier-protein] dehydratase: fabZ.
Step 28: trans-Hexadec-2-enoyl-[acp] => Hexadecanoyl-[acp]. Hexadecanoyl-[acp] + NAD+ <=> trans-Hexadec-2-enoyl-[acp] + NADH + H+ (R04969, EC 1.3.1.9). Catalysed by enoyl-[acyl-carrier protein] reductase I: fabI1, fabI2, fabI. Alternatively: Hexadecanoyl-[acp] + NADP+ <=> trans-Hexadec-2-enoyl-[acp] + NADPH + H+ (R04970, EC 1.3.1.10). Catalysed by enoyl-[acyl-carrier protein] reductase I: fabI1, fabI2, fabI.

## Reaction sequence 2
Step 1: Palmitoyl-CoA => trans-Hexadec-2-enoyl-CoA. Palmitoyl-CoA + FAD <=> trans-Hexadec-2-enoyl-CoA + FADH2 (R01279, EC 1.3.8.7, 1.3.8.8). Catalysed by acyl-CoA dehydrogenase: mmgC2 (CNE_1c10340), CNE_1c14970, mmgC4 (CNE_1c15030), abmD (CNE_1c23670), mmgC5 (CNE_1c24790), acdA3 (CNE_1c26980), mmgC4 (CNE_2c06350), CNE_2c06560, mmgC8 (CNE_2c13260), mmgC10 (CNE_2c17670), bbsG2 (CNE_2c17810), CNE_BB1p04100, acdA1 (CNE_BB1p04240), CNE_BB1p04750, bbsG (CNE_BB1p08620), mmgC3 (CNE_BB1p09750), CNE_BB1p11070, mmgC5 (CNE_BB1p11290); long-chain-acyl-CoA dehydrogenase: mmgC4 (CNE_1c15030), mmgC3 (CNE_1c12820), mmgC1 (CNE_2c05230), mmgC5 (CNE_2c06520).
Step 2: trans-Hexadec-2-enoyl-CoA <=> (S)-3-Hydroxyhexadecanoyl-CoA. (S)-3-Hydroxyhexadecanoyl-CoA <=> trans-Hexadec-2-enoyl-CoA + H2O (R04738, EC 4.2.1.17). Catalysed by enoyl-CoA hydratase: fadB2 (CNE_1c32440); 3-hydroxyacyl-CoA dehydrogenase / enoyl-CoA hydratase / 3-hydroxybutyryl-CoA epimerase: fadJ2 (CNE_BB1p08610), fadJ3 (CNE_BB1p09250).
Step 3: (S)-3-Hydroxyhexadecanoyl-CoA <=> 3-Oxopalmitoyl-CoA. (S)-3-Hydroxyhexadecanoyl-CoA + NAD+ <=> 3-Oxopalmitoyl-CoA + NADH + H+ (R04737, EC 1.1.1.35). Catalysed by 3-hydroxyacyl-CoA dehydrogenase / enoyl-CoA hydratase / 3-hydroxybutyryl-CoA epimerase: fadJ2, fadJ3; 3-hydroxyacyl-CoA dehydrogenase: fadN (CNE_1c04830), fadB1 (CNE_1c15580), fadJ1 (CNE_BB1p05940).
Step 4: 3-Oxopalmitoyl-CoA <=> Tetradecanoyl-CoA + Acetyl-CoA. Tetradecanoyl-CoA + Acetyl-CoA <=> CoA + 3-Oxopalmitoyl-CoA (R03991, EC 2.3.1.16). Catalysed by acetyl-CoA acyltransferase: fadA1 (CNE_1c04840), fadA3 (CNE_1c18690), CNE_BB1p04050, fadA3 (CNE_BB1p08810).
Step 5: Tetradecanoyl-CoA => trans-Tetradec-2-enoyl-CoA. Tetradecanoyl-CoA + FAD <=> trans-Tetradec-2-enoyl-CoA + FADH2 (R03990, EC 1.3.8.7, 1.3.8.8). Catalysed by acyl-CoA dehydrogenase: mmgC2, CNE_1c14970, mmgC4, abmD, mmgC5, acdA3, CNE_2c06560, mmgC8, mmgC10, bbsG2, CNE_BB1p04100, acdA1, CNE_BB1p04750, bbsG, mmgC3, CNE_BB1p11070; long-chain-acyl-CoA dehydrogenase: mmgC4, mmgC3, mmgC1, mmgC5.
Step 6: trans-Tetradec-2-enoyl-CoA <=> (S)-3-Hydroxytetradecanoyl-CoA. (S)-3-Hydroxytetradecanoyl-CoA <=> trans-Tetradec-2-enoyl-CoA + H2O (R04740, EC 4.2.1.17). Catalysed by enoyl-CoA hydratase: fadB2; 3-hydroxyacyl-CoA dehydrogenase / enoyl-CoA hydratase / 3-hydroxybutyryl-CoA epimerase: fadJ2, fadJ3.
Step 7: (S)-3-Hydroxytetradecanoyl-CoA <=> 3-Oxotetradecanoyl-CoA. (S)-3-Hydroxytetradecanoyl-CoA + NAD+ <=> 3-Oxotetradecanoyl-CoA + NADH (R04739, EC 1.1.1.35). Catalysed by 3-hydroxyacyl-CoA dehydrogenase / enoyl-CoA hydratase / 3-hydroxybutyryl-CoA epimerase: fadJ2, fadJ3; 3-hydroxyacyl-CoA dehydrogenase: fadN, fadB1, fadJ1.
Step 8: 3-Oxotetradecanoyl-CoA <=> Lauroyl-CoA + Acetyl-CoA. Lauroyl-CoA + Acetyl-CoA <=> CoA + 3-Oxotetradecanoyl-CoA (R03858, EC 2.3.1.16). Catalysed by acetyl-CoA acyltransferase: fadA1, fadA3, CNE_BB1p04050.
Step 9: Lauroyl-CoA => 2-trans-Dodecenoyl-CoA. Lauroyl-CoA + FAD <=> 2-trans-Dodecenoyl-CoA + FADH2 (R03857, EC 1.3.8.7, 1.3.8.8). Catalysed by acyl-CoA dehydrogenase: mmgC2, CNE_1c14970, mmgC4, abmD, mmgC5, acdA3, CNE_2c06560, mmgC8, mmgC10, bbsG2, CNE_BB1p04100, acdA1, CNE_BB1p04750, bbsG, mmgC3, CNE_BB1p11070; long-chain-acyl-CoA dehydrogenase: mmgC4, mmgC3, mmgC1, mmgC5.
Step 10: 2-trans-Dodecenoyl-CoA <=> (S)-3-Hydroxydodecanoyl-CoA. (S)-3-Hydroxydodecanoyl-CoA <=> 2-trans-Dodecenoyl-CoA + H2O (R04170, EC 4.2.1.17). Catalysed by enoyl-CoA hydratase: fadB2; 3-hydroxyacyl-CoA dehydrogenase / enoyl-CoA hydratase / 3-hydroxybutyryl-CoA epimerase: fadJ2, fadJ3.
Step 11: (S)-3-Hydroxydodecanoyl-CoA <=> 3-Oxododecanoyl-CoA. (S)-3-Hydroxydodecanoyl-CoA + NAD+ <=> 3-Oxododecanoyl-CoA + NADH + H+ (R04741, EC 1.1.1.35). Catalysed by 3-hydroxyacyl-CoA dehydrogenase / enoyl-CoA hydratase / 3-hydroxybutyryl-CoA epimerase: fadJ2, fadJ3; 3-hydroxyacyl-CoA dehydrogenase: fadN, fadB1, fadJ1.
Step 12: 3-Oxododecanoyl-CoA <=> Decanoyl-CoA + Acetyl-CoA. Decanoyl-CoA + Acetyl-CoA <=> CoA + 3-Oxododecanoyl-CoA (R04742, EC 2.3.1.16). Catalysed by acetyl-CoA acyltransferase: fadA1, fadA3, CNE_BB1p04050.
Step 13: Decanoyl-CoA => trans-Dec-2-enoyl-CoA. Decanoyl-CoA + FAD <=> trans-Dec-2-enoyl-CoA + FADH2 (R04754, EC 1.3.8.7, 1.3.8.8). Catalysed by acyl-CoA dehydrogenase: mmgC2, CNE_1c14970, mmgC4, abmD, mmgC5, acdA3, CNE_2c06560, mmgC8, mmgC10, bbsG2, CNE_BB1p04100, acdA1, CNE_BB1p04750, bbsG, mmgC3, CNE_BB1p11070; long-chain-acyl-CoA dehydrogenase: mmgC4, mmgC3, mmgC1, mmgC5.
Step 14: trans-Dec-2-enoyl-CoA <=> (S)-Hydroxydecanoyl-CoA. (S)-Hydroxydecanoyl-CoA <=> trans-Dec-2-enoyl-CoA + H2O (R04744, EC 4.2.1.17). Catalysed by enoyl-CoA hydratase: fadB2; 3-hydroxyacyl-CoA dehydrogenase / enoyl-CoA hydratase / 3-hydroxybutyryl-CoA epimerase: fadJ2, fadJ3.
Step 15: (S)-Hydroxydecanoyl-CoA <=> 3-Oxodecanoyl-CoA. (S)-Hydroxydecanoyl-CoA + NAD+ <=> 3-Oxodecanoyl-CoA + NADH + H+ (R04743, EC 1.1.1.35). Catalysed by 3-hydroxyacyl-CoA dehydrogenase: fadN, fadB1, fadJ1.
Step 16: 3-Oxodecanoyl-CoA <=> Octanoyl-CoA + Acetyl-CoA. Octanoyl-CoA + Acetyl-CoA <=> CoA + 3-Oxodecanoyl-CoA (R03778, EC 2.3.1.16). Catalysed by acetyl-CoA acyltransferase: fadA1, fadA3, CNE_BB1p04050.
Step 17: Octanoyl-CoA => trans-Oct-2-enoyl-CoA. Octanoyl-CoA + FAD <=> trans-Oct-2-enoyl-CoA + FADH2 (R03777, EC 1.3.8.7, 1.3.8.8). Catalysed by acyl-CoA dehydrogenase: mmgC2, CNE_1c14970, mmgC4, abmD, mmgC5, acdA3, CNE_2c06560, mmgC8, mmgC10, bbsG2, CNE_BB1p04100, acdA1, CNE_BB1p04750, bbsG, mmgC3, CNE_BB1p11070; long-chain-acyl-CoA dehydrogenase: mmgC4, mmgC3, mmgC1, mmgC5.
Step 18: trans-Oct-2-enoyl-CoA <=> (S)-3-Hydroxyoctanoyl-CoA. (S)-3-Hydroxyoctanoyl-CoA <=> trans-Oct-2-enoyl-CoA + H2O (R04746, EC 4.2.1.17). Catalysed by enoyl-CoA hydratase: fadB2; 3-hydroxyacyl-CoA dehydrogenase / enoyl-CoA hydratase / 3-hydroxybutyryl-CoA epimerase: fadJ2, fadJ3.
Step 19: (S)-3-Hydroxyoctanoyl-CoA <=> 3-Oxooctanoyl-CoA. (S)-3-Hydroxyoctanoyl-CoA + NAD+ <=> 3-Oxooctanoyl-CoA + NADH + H+ (R04745, EC 1.1.1.35). Catalysed by 3-hydroxyacyl-CoA dehydrogenase / enoyl-CoA hydratase / 3-hydroxybutyryl-CoA epimerase: fadJ2, fadJ3; 3-hydroxyacyl-CoA dehydrogenase: fadN, fadB1, fadJ1.
Step 20: 3-Oxooctanoyl-CoA <=> Hexanoyl-CoA + Acetyl-CoA. Hexanoyl-CoA + Acetyl-CoA <=> CoA + 3-Oxooctanoyl-CoA (R04747, EC 2.3.1.16). Catalysed by acetyl-CoA acyltransferase: fadA1, fadA3, CNE_BB1p04050.
Step 21: Hexanoyl-CoA => trans-Hex-2-enoyl-CoA. Hexanoyl-CoA + FAD <=> trans-Hex-2-enoyl-CoA + FADH2 (R04751, EC 1.3.8.1, 1.3.8.7, 1.3.8.8). Catalysed by butyryl-CoA dehydrogenase: bcd1 (CNE_1c01630); acyl-CoA dehydrogenase: mmgC2, CNE_1c14970, mmgC4, abmD, mmgC5, acdA3, CNE_2c06560, mmgC8, mmgC10, bbsG2, CNE_BB1p04100, acdA1, CNE_BB1p04750, bbsG, mmgC3, CNE_BB1p11070; long-chain-acyl-CoA dehydrogenase: mmgC4, mmgC3, mmgC1, mmgC5.
Step 22: trans-Hex-2-enoyl-CoA <=> (S)-Hydroxyhexanoyl-CoA. (S)-Hydroxyhexanoyl-CoA <=> trans-Hex-2-enoyl-CoA + H2O (R04749, EC 4.2.1.17). Catalysed by enoyl-CoA hydratase: fadB2; 3-hydroxyacyl-CoA dehydrogenase / enoyl-CoA hydratase / 3-hydroxybutyryl-CoA epimerase: fadJ2, fadJ3.
Step 23: (S)-Hydroxyhexanoyl-CoA <=> 3-Oxohexanoyl-CoA. (S)-Hydroxyhexanoyl-CoA + NAD+ <=> 3-Oxohexanoyl-CoA + NADH + H+ (R04748, EC 1.1.1.35). Catalysed by 3-hydroxyacyl-CoA dehydrogenase / enoyl-CoA hydratase / 3-hydroxybutyryl-CoA epimerase: fadJ2, fadJ3; 3-hydroxyacyl-CoA dehydrogenase: fadN, fadB1, fadJ1.
Step 24: 3-Oxohexanoyl-CoA <=> Butanoyl-CoA + Acetyl-CoA. Acetyl-CoA + Butanoyl-CoA <=> CoA + 3-Oxohexanoyl-CoA (R01177, EC 2.3.1.16, 2.3.1.9). Catalysed by acetyl-CoA C-acetyltransferase: thlA (CNE_1c01610), CNE_1c12900, phaA1 (CNE_1c14660), bktB (CNE_1c14710), fadA2 (CNE_1c15600), pcaF2 (CNE_2c06090), fadA1 (CNE_2c06150), fadA2 (CNE_2c07060), phaA (CNE_2c13280), thlA (CNE_BB1p02570), CNE_BB1p03780, CNE_BB1p04700, CNE_BB1p05180, CNE_BB1p05190, CNE_BB1p05870, fadA2 (CNE_BB1p08600), fadA4 (CNE_BB1p09260), phaA (CNE_BB1p11060), CNE_BB1p11190, thlA (CNE_BB2p01320), fadA (CNE_BB2p01480); acetyl-CoA acyltransferase: fadA1, fadA3, CNE_BB1p04050.
Step 25: Butanoyl-CoA <=> Crotonoyl-CoA. Butanoyl-CoA + FAD <=> FADH2 + Crotonoyl-CoA (R01175, EC 1.3.8.1, 1.3.8.7). Catalysed by butyryl-CoA dehydrogenase: bcd1; acyl-CoA dehydrogenase: mmgC2, CNE_1c14970, mmgC4, abmD, mmgC5, acdA3, CNE_2c06560, mmgC8, mmgC10, bbsG2, CNE_BB1p04100, acdA1, CNE_BB1p04750, bbsG, mmgC3, CNE_BB1p11070.
Step 26: Crotonoyl-CoA <=> (S)-3-Hydroxybutanoyl-CoA. (S)-3-Hydroxybutanoyl-CoA <=> Crotonoyl-CoA + H2O (R03026, EC 4.2.1.17). Catalysed by enoyl-CoA hydratase: fadB2; 3-hydroxyacyl-CoA dehydrogenase / enoyl-CoA hydratase / 3-hydroxybutyryl-CoA epimerase: fadJ2, fadJ3.
Step 27: (S)-3-Hydroxybutanoyl-CoA <=> Acetoacetyl-CoA. (S)-3-Hydroxybutanoyl-CoA + NAD+ <=> Acetoacetyl-CoA + NADH + H+ (R01975, EC 1.1.1.35). Catalysed by 3-hydroxyacyl-CoA dehydrogenase / enoyl-CoA hydratase / 3-hydroxybutyryl-CoA epimerase: fadJ2, fadJ3; 3-hydroxyacyl-CoA dehydrogenase: fadN, fadB1, fadJ1.
Step 28: Acetoacetyl-CoA <=> Acetyl-CoA. 2 Acetyl-CoA <=> CoA + Acetoacetyl-CoA (R00238, EC 2.3.1.16, 2.3.1.9). Catalysed by acetyl-CoA C-acetyltransferase: thlA, CNE_1c12900, phaA1, bktB, fadA2, pcaF2, fadA1, phaA, CNE_BB1p03780, CNE_BB1p04700, CNE_BB1p05180, CNE_BB1p05190, CNE_BB1p05870, fadA4, CNE_BB1p11190, fadA; acetyl-CoA acyltransferase: fadA1, fadA3, CNE_BB1p04050.

## Reaction sequence 3 (genes listed for only part of it)
Step 1: Acetyl-CoA => Malonyl-CoA. ATP + Acetyl-CoA + HCO3- <=> ADP + Orthophosphate + Malonyl-CoA (R00742, EC 6.4.1.2). Catalysed by acetyl-CoA carboxylase, biotin carboxylase subunit: accC (CNE_1c31280), accC (CNE_BB2p01100); acetyl-CoA carboxylase carboxyl transferase subunit alpha: accA2 (CNE_1c12280); acetyl-CoA carboxylase carboxyl transferase subunit beta: accD (CNE_1c24930); acetyl-CoA carboxylase biotin carboxyl carrier protein: accB (CNE_1c31270), CNE_BB2p01150; acetyl-CoA/propionyl-CoA/long-chain acyl-CoA carboxylase, biotin carboxylase, biotin carboxyl carrier protein: bccA (CNE_2c17010).
Step 2: Malonyl-CoA => Malonyl-[acyl-carrier protein]. Malonyl-CoA + Acyl-carrier protein <=> CoA + Malonyl-[acyl-carrier protein] (R01626, EC 2.3.1.39). Catalysed by [acyl-carrier-protein] S-malonyltransferase: fabD (CNE_1c24520).
Step 3: From the substrate of step 1: Acetyl-CoA => Acetyl-[acyl-carrier protein]. Reaction R01624. No gene is listed for this step.
Step 4: Acetyl-[acyl-carrier protein] + Malonyl-[acyl-carrier protein] => Acetoacetyl-[acp]. Reaction R04355 (fabF), as in step 1 of reaction sequence 1.
* Alternative to steps 3-4: Acetyl-CoA + Malonyl-[acyl-carrier protein] => Acetoacetyl-[acp]. Acetyl-CoA + Malonyl-[acyl-carrier protein] <=> Acetoacetyl-[acp] + CoA + CO2 (R10707, EC 2.3.1.180). Catalysed by 3-oxoacyl-[acyl-carrier-protein] synthase III: fabH (CNE_1c24530).

## Further reactions
* Hexadecanoic acid => Palmitoyl-CoA. ATP + Hexadecanoic acid + CoA <=> AMP + Palmitoyl-CoA + Diphosphate (R01280, EC 6.2.1.3). Catalysed by long-chain-fatty-acid---CoA ligase: CNE_1c02970, lcfA3 (CNE_1c28970), fadD (CNE_1c32260), CNE_1c32890, lcfB2 (CNE_2c06250), lcfB4 (CNE_2c08580), lcfB6 (CNE_2c13090), lcfB7 (CNE_2c13320).
* Hexadecanoyl-[acp] => 3-Oxostearoyl-[acp]. Hexadecanoyl-[acp] + Malonyl-[acyl-carrier protein] <=> 3-Oxostearoyl-[acp] + Acyl-carrier protein + CO2 (R07762, EC 2.3.1.179, 2.3.1.41). Catalysed by 3-oxoacyl-[acyl-carrier-protein] synthase I: fabF; 3-oxoacyl-[acyl-carrier-protein] synthase II: fabF.
* 3-Oxostearoyl-[acp] => (3R)-3-Hydroxyoctadecanoyl-[acyl-carrier protein]. 3-Oxostearoyl-[acp] + NADPH + H+ <=> (3R)-3-Hydroxyoctadecanoyl-[acyl-carrier protein] + NADP+ (R07763, EC 1.1.1.100). Catalysed by 3-oxoacyl-[acyl-carrier protein] reductase: fabG2, fabG3, fabG4, fabG7, fabG8, fabG1, CNE_2c10340, fabG13, fabG10, fabG11, fabG15, CNE_BB2p01020, CNE_BB2p01930.
* (3R)-3-Hydroxyoctadecanoyl-[acyl-carrier protein] => (2E)-Octadecenoyl-[acp]. (3R)-3-Hydroxyoctadecanoyl-[acyl-carrier protein] <=> (2E)-Octadecenoyl-[acp] + H2O (R07764, EC 2.3.1.-, 4.2.1.-). Catalysed by 3-hydroxyacyl-[acyl-carrier-protein] dehydratase: fabZ.
* (2E)-Octadecenoyl-[acp] => Octadecanoyl-[acyl-carrier protein]. (2E)-Octadecenoyl-[acp] + NADH + H+ <=> Octadecanoyl-[acyl-carrier protein] + NAD+ (R07765, EC 1.3.1.9). Catalysed by enoyl-[acyl-carrier protein] reductase I: fabI1, fabI2, fabI.
* Links Stearoyl-CoA and Oleoyl-CoA. Stearoyl-CoA + 2 Ferrocytochrome b5 + Oxygen + 2 H+ <=> Oleoyl-CoA + 2 Ferricytochrome b5 + 2 H2O (R02222, EC 1.14.19.1). Catalysed by stearoyl-CoA desaturase (Delta-9 desaturase): CNE_1c29950, CNE_2c12880.

The pathway described above: Fatty acid metabolism - Cupriavidus necator N-1
KEGG pathway cnc01212
Class: Pathway map

## Modules complete in this genome
* beta-Oxidation, acyl-CoA synthesis (M00086)
* Fatty acid biosynthesis, initiation (M00082)
* Fatty acid biosynthesis, elongation (M00083)
* beta-Oxidation (M00087)
